Pentose and glucuronate interconversions in an organism or community that the file does not name
Subsystem of HepG2model_modified (SysBioChalmers/EnzymeConstrained_humanModels), a genome-scale metabolic model of an organism or community that the file does not name. It holds 9 reactions and 11 genes.

reaction | equation | compartment | EC | gene rule | PMID
HMR_4592 | D-xylose + H+ + NADPH <-> NADP+ + xylitol | cytosol | 1.1.1.21 | AKR1B1 or AKR1B10 | -
HMR_4591 | NAD+ + xylitol -> H+ + L-xylulose + NADH | cytosol | 1.1.1.15 | PECR or MECR | -
HMR_4590 | H+ + L-xylulose + NADPH -> NADP+ + xylitol | cytosol | 1.1.1.10 | DCXR | -
HMR_4595 | ADP + D-xylulose-5-phosphate <-> ATP + D-xylulose | cytosol | 2.7.1.17 | XYLB | -
HMR_8341 | H+ + L-arabinose + NADPH -> L-arabitol + NADP+ | cytosol | 1.1.1.21, 1.1.1.2 | AKR7A2 or AKR1B1 or AKR1A1 | -
HMR_8726 | ATP + D-ribulose -> ADP + ribulose-5-phosphate | cytosol | - | RBKS | -
HMR_8727 | H2O + UDP-glucuronate -> D-glucuronate 1-phosphate + UMP | cytosol | 2.4.1.117 | ALG5 | -
HMR_8729 | H2O + UDP-glucuronate -> glucuronate + UDP | cytosol | 4.1.1.35 | UXS1 | -
HMR_6537 | glucuronate + H+ + NADPH <-> L-gulonate + NADP+ | cytosol | 1.1.1.2 | AKR1A1 | -